One subsystem of AGORA2 Escherichia coli PA24, a genome-scale metabolic model of Escherichia coli PA24, version 2.01: 11 reactions and 13 genes.

reaction | equation | compartment | EC | gene rule | PMID
Acetoacetyl Coenzyme A:Acetate Coa-Transferase | Acetoacetate + ATP + CoA => Acetoacetyl-CoA + AMP + Diphosphate | cytosol | 6.2.1.16 | unknown gene and ECPA24_RS13845 | -
Methylmalonyl-CoA mutase | Succinyl-CoA <=> (R)-methylmalonyl-CoA(5-) | cytosol | 5.4.99.2 | ECPA24_RS07925 | -
2-Oxobutanoate formate lyase | 2-Oxobutanoate + CoA => Formate + Propanoyl-CoA | cytosol | 2.3.1.54 | (ECPA24_RS02530 or ECPA24_RS19950 or ECPA24_RS06875) or ECPA24_RS06875 | -
2-Methylcitrate Synthase | H2O + Oxaloacetate + Propanoyl-CoA => 2-methylcitrate(3-) + CoA + H+ | cytosol | 2.3.3.5 | ECPA24_RS22915 | -
2-methylcitrate dehydratase | 2-methylcitrate(3-) => (Z)-but-2-ene-1,2,3-tricarboxylate + H2O | cytosol | 4.2.1.79 | ECPA24_RS22910 | -
2-methylisocitrate dehydratase | (Z)-but-2-ene-1,2,3-tricarboxylate + H2O => (2S,3R)-3-hydroxybutane-1,2,3-tricarboxylate | cytosol | 4.2.1.99 | - | -
methylisocitrate lyase | (2S,3R)-3-hydroxybutane-1,2,3-tricarboxylate <=> Pyruvate + Succinate | cytosol | 4.1.3.30 | ECPA24_RS22920 | -
Phosphate acetyltransferase | phosphate + Propanoyl-CoA => CoA + Propanoyl phosphate | cytosol | 2.3.1.8 | ECPA24_RS10810 | -
Propionate kinase | ADP + Propanoyl phosphate <=> ATP + Propionate | cytosol | 2.7.2.1 | (ECPA24_RS10815 or ECPA24_RS06870) or ECPA24_RS06870 | -
Acetate Coenzyme A Ligase (ADP-Forming) | ATP + CoA + Propionate => ADP + phosphate + Propanoyl-CoA | cytosol | 6.2.1.13 | ECPA24_RS22905 and ECPA24_RS01880 | -
Acetyl Coenzyme A Synthase (Propionate) | ATP + CoA + Propionate => AMP + Propanoyl-CoA + Diphosphate | cytosol | 6.2.1.17 | ECPA24_RS22905 | -

Subsystem: Propanoate metabolism